Reduced_model_CF_ZeLa_P6_Bio148 (LewisLabUCSD/iCHO3K), a genome-scale metabolic model of an organism or community that the file does not name: subsystems with one or two reactions

METHIONINE METABOLISM
1. GAUGE-R00648
   H+ + h2o + o2 + l-methionine <=> ammonium + hydrogen peroxide + 4-methylthio-2-oxobutanoate  (cytosol)
   Genes: LOC100753207 or Znf692 or Il4i1

PENTOSE AND GLUCURONATE INTERCONVERSIONS
1. ribitol 5-phosphate dehydrogenase (RBT5PDH)
   H+ + NADH + d-ribulose 5-phosphate(2-) <=> NAD+ + d-ribitol 5-phosphate  (cytosol)
2. xylitol reductase (XYLR), EC 1.1.1.21, 1.1.1.307
   NADP+ + xylitol c5h12o5 => H+ + NADPH + aldehydo-d-xylose  (cytosol)
   Genes: Akr1b1 or Akr1b8

GLYCAN AND GLYCOSAMINOGLYCAN METABOLISM
1. Hyaluronidase (HYAL)
   4 h2o + hyaluronan => 2 n-acetyl-d-glucosamine + 2 d-glucuronate  (lysosome)
   Genes: Hyal4 or Hyal3 or Hyal2 or Hyal1
2. Hyaluronidase, extracellular (HYALe)
   4 h2o + hyaluronan => 2 n-acetyl-d-glucosamine + 2 d-glucuronate  (extracellular space)
   Genes: Hyal4 or Hyal3 or Hyal2 or Hyal1

ASCORBATE AND ALDARATE METABOLISM
1. dehydroascorbate reductase (DASCBR)
   NADPH + dehydroascorbate => NADP+ + l-ascorbate  (cytosol)
   Genes: Glrx or Glrx2 or Gsto1
2. Glutathione dehydrogenase (dehydroascorbate reductase) (GTHDH), EC 1.8.5.1
   2 reduced glutathione + dehydroascorbate => oxidized glutathione + l-ascorbate  (cytosol)
   Genes: Gsto1

ANDROGEN AND ESTROGEN SYNTHESIS AND METABOLISM
1. GapFill-R04681
   NAD+ + estriol c <=> H+ + NADH + 16alpha-hydroxyestrone  (cytosol)
   Genes: Hsd17b1 or Hsd17b12 or Hsd17b2 or LOC100762147 or Hsd17b8 or Hsd17b7
2. RE2235 (RE2235C), EC 1.14.13.-, 1.14.14.1
   H+ + o2 + NADPH + estrone cytosol => h2o + NADP+ + 16alpha-hydroxyestrone  (cytosol)
   Genes: LOC100751269

AMINO ACID DERIVATIVE
1. N-(omega)-Hydroxyarginine,NADPH:oxygen oxidoreductase (nitric-oxide-forming) (NWHARGOR)
   o2 + 2 n-(omega)-hydroxyarginine <=> 2 l-citrulline + 2 nitric oxide  (cytosol)
   Genes: LOC100752211 or LOC103158988 or LOC100773531

CYSTEINE METABOLISM
1. 3-mercaptopyruvate sulfurtransferase (r0595)
   H+ + sulfite + mercaptopyruvate => pyruvate + hydroxidodioxidosulfidosulfate(1-)  (cytosol)
   Genes: Mpst

SELENOAMINO ACID METABOLISM
1. GapFill-R03599
   ferrocytochrome c [mitochondrion] + selenocysteine [cytosol] <=> l-alanine [cytosol] + ferricytochrome c [mitochondrion] + selenide [cytosol]
2. selenocysteine lyase (SELCYSLY2)
   pyridoxine 5'-phosphate + selenocysteine => H+ + l-alanine + pyridoxal 5'-phosphate + selenide  (cytosol)
   Genes: Scly

PROTEIN DEGRADATION
1. Protein Degradation (r1356)
   349 atp c10h12n5o13p3 + 349 h2o + apotransferin => 27 l-argininium(1+) + 45 l-aspartate(1-) + 34 l-asparagine + 17 l-glutamine + 42 l-glutamate(1-) + 61 l-alanine + 349 phosphate + 32 l-proline + 10 l-methionine + 19 l-histidine + 349 adp c10h12n5o10p2 + 41 l-serine + 52 glycine + 30 l-threonine + 40 l-cysteine + 15 l-isoleucine + 65 l-leucine + 58 l-lysinium(1+) + 28 l-phenylalanine + 8 l-tryptophan + 26 l-tyrosine + 48 l-valine  (cytosol)
2. Protein Degradation (r1359)
   43 h2o + 43 atp c10h12n5o13p3 + mitoapo-acp => 3 l-alanine + 3 glycine + l-asparagine + 13 l-aspartate(1-) + 9 l-glutamate(1-) + l-argininium(1+) + 5 l-proline + 43 adp c10h12n5o10p2 + 43 phosphate + 3 l-glutamine + 3 l-serine + l-threonine + l-cysteine + 5 l-methionine + 3 l-phenylalanine + 4 l-tyrosine + 8 l-isoleucine + 10 l-leucine + 7 l-lysinium(1+) + 6 l-valine + l-histidine  (mitochondrion)

FATTY ACID OXIDATION
1. Beta oxidation of long chain fatty acid (odd chain) (FAOXC150130m)
   h2o + CoA + NAD+ + FAD + pentadecanoyl coenzyme a => acetyl-coa + H+ + NADH + FADH2 + c13:0 fatty acyl-coa  (mitochondrion)
   Genes: Acadvl and Hadha and Hadhb